SRR9220484.asm1 (Gibbons-Lab/2021_microbiome_course_data): genome-scale metabolic model of an organism or community that the file does not name
File SRR9220484.asm1.xml.gz in the GitHub repository Gibbons-Lab/2021_microbiome_course_data.
Description: This model was built with CarveMe version 1.5.1

The model has 4069 reactions, 2245 metabolites and 1602 genes. Metabolites by compartment: cytosol 1304, periplasm 478, extracellular space 463.
The model file names no subsystems; reactions are grouped by the subsystem or pathway that their identifiers have in BiGG, VMH, KEGG or MetaCyc, so a group may be only a fragment of its pathway.

Subsystems (reactions, genes):
- Exchange and demand reactions: 458, 0
- Transport, Inner Membrane: 406, 334
- Transport, Outer Membrane Porin: 286, 11
- Transport: 230, 246
- Alternate Carbon Metabolism: 211, 254
- Cofactor and Prosthetic Group Biosynthesis: 165, 190
- Glycerophospholipid metabolism: 162, 29
- Nucleotide Salvage Pathway: 151, 130
- Fatty Acid Metabolism: 141, 17
- Inorganic Ion Transport and Metabolism: 110, 111
- PHAs Metabolism: 96, 4
- Transport, Outer Membrane: 93, 27
- Transport, extracellular: 66, 76
- Oxidative Phosphorylation: 60, 119
- Arginine and proline metabolism: 58, 55
- Membrane Lipid Metabolism: 57, 23
- Reactions with no subsystem: 56, 49
- Cell Envelope Biosynthesis: 53, 38
- Nucleotide Metabolism: 48, 20
- Amino Acid Metabolism: 45, 20
- Murein Recycling: 38, 46
- Glycolysis / Gluconeogenesis: 32, 60
- Methionine Metabolism: 32, 27
- Purine and Pyrimidine Biosynthesis: 31, 35
- Nitrogen metabolism: 29, 36
- Tyrosine, Tryptophan, and Phenylalanine Metabolism: 25, 35
- Valine, leucine, and isoleucine metabolism: 24, 31
- Transport, ABC system: 23, 27
- Cofactor and Prosthetic Group Metabolism: 22, 28
- Alternate Carbon and Nitrogen source, Amines and Polyamines Metabolism: 21, 13
- Cysteine Metabolism: 20, 38
- Pyruvate metabolism: 20, 43
- Amino acids and related molecules: 20, 20
- Citric Acid Cycle: 19, 41
- Transport, solvent extrusion: 19, 10
- Carbohydrates and related molecules: 18, 15
- Threonine and Lysine Metabolism: 18, 31
- Glycine and Serine Metabolism: 17, 29
- Butanoate metabolism: 17, 26
- Folate Metabolism: 17, 23
- Histidine metabolism: 15, 14
- Pentose phosphate pathway: 15, 26
- Murein Biosynthesis: 15, 19
- Alternate Carbon and Nitrogen source, Dipeptide Metabolism: 14, 2
- Starch and sucrose metabolism: 13, 13
- ATP-driven transport: 13, 17
- Valine, leucine and isoleucine degradation: 12, 19
- 4 hydroxyphenylacetate catabolism: 11, 9
- Energy Production and Conversion: 11, 9
- Purine metabolism: 11, 10
- Alanine and Aspartate Metabolism: 11, 20
- Lysine metabolism: 11, 11
- Iron uptake and metabolism: 11, 11
- Xenobiotic tolerance: 11, 6
- Carbohydrate Metabolism: 10, 8
- Lipids: 10, 12
- Alternate Carbon and Nitrogen source, D Amino acids Metabolism: 9, 2
- Aromatic Compounds Degradation, Toluene Pathway: 9, 1
- Fructose and mannose metabolism: 9, 14
- Glutamate metabolism: 9, 21
- Central Metabolism: 8, 12
- Methylglyoxal Metabolism: 8, 18
- Fatty Acid Degradation: 8, 10
- Vitamins and Cofactor Biosynthesis: 8, 6
- Lipid Metabolism: 8, 7
- Phenylalanine, tyrosine and tryptophan biosynthesis: 8, 9
- Glycine, serine and threonine metabolism: 8, 15
- Secondary transporters: 8, 10
- Pyrimidine metabolism: 8, 7
- Phosphate and sulfur: 8, 3
- Anaplerotic Reactions: 8, 11
- Metabolite Repair: 8, 2
- Alternate Carbon, Levulinate Metabolism: 7, 2
- Lysine biosynthesis: 7, 5
- Nucleotides: 7, 7
- Energy Metabolism: 7, 15
- Fatty acid activation: 7, 6
- Aromatic Compounds Degradation, B Ketoadipate pathway: 6, 8
- Glyoxylate Metabolism: 6, 11
- Aromatic Compounds Degradation, Nicotinic acid pathway: 6, 3
- Heavy Metal Tolerance: 6, 3
- Aromatic Compound degradation: 6, 6
- Terpenoid backbone biosynthesis: 6, 4
- NAD Metabolism: 6, 7
- Polyprenyl Metabolism: 6, 4
- Aromatic Acid Breakdown: 5, 10
- Nucleotides and nucleic acids: 5, 5
- Propanoate metabolism: 5, 4
- Redox Metabolism: 5, 9
- Tryptophan metabolism: 5, 9
- Sulfur metabolism: 5, 5
- PEP-dependent transporter: 5, 15
- Membrane bioenergetics: 5, 16
- Glyoxylate and dicarboxylate metabolism: 5, 12
- Folate biosynthesis: 5, 5
- Pyrimidine catabolism: 5, 3
- Tyrosine metabolism: 5, 3
- Alternate Carbon and Nitrogen source, Nucleotide Metabolism: 4, 2
- Selenoamino acid metabolism: 4, 6
- Transport of unknown mechanism: 4, 1
- TCA cycle: 4, 8
- Glycerolipid metabolism: 4, 13
- Sterol Biosynthesis: 4, 1
- Fatty acid synthesis: 4, 7
- Xylan Metabolism: 4, 1
- Phenylalanine metabolism: 4, 8
- Glycolysis: 3, 2
- Riboflavin metabolism: 3, 7
- Phosphonate and phosphinate metabolism: 3, 1
- Thiamine metabolism: 3, 2
- Purine metabolism (De novo): 3, 4
- Vitamin B12 and protoheme metabolism: 3, 2
- Other Amino Acid Metabolism: 3, 4
- Nicotinate and nicotinamide metabolism: 3, 2
- Cell Envelope Biosynthesis, Cellulose Metabolism: 3, 5
- Lysine degradation: 3, 4
- Galactose metabolism: 3, 2
- One carbon pool by folate: 3, 5
- Oxidoreduction of electron transfer metabolites: 3, 5
- Alternate Carbon source: 3, 5
- Glutathione metabolism: 3, 4
- Respiratory chain: 3, 11
- Inorganic polyphosphates metabolism: 3, 2
- Channel-type facilitator: 3, 10
- Cell Wall/Membrane/Envelope Metabolism: 3, 3
- Inositol phosphate metabolism: 3, 3
- 1 2 Propanediol Catabolism: 2, 8
- Alternate Carbon: 2, 2
- Pantothenate and CoA biosynthesis: 2, 2
- Ubiquinone and other terpenoid-quinone biosynthesis: 2, 2
- Benzoate degradation: 2, 3
- penicillin breakdown: 2, 4
- Coenzymes and prosthetic groups: 2, 2
- Stickland Reaction: 2, 2
- beta-Alanine metabolism: 2, 2
- Alternate Carbon and Nitrogen source, Ectoine Metabolism: 2, 2
- ROS Detoxification: 2, 4
- Glycerolipid Synthesis: 2, 2
- Sulfite metabolism: 2, 4
- Aromatic Compounds Degradation, Phenylacetyl CoA Catabolom: 2, 1
- Phenylacetyl-CoA pathway: 2, 5
- Putative Transporters: 2, 2
- Glucan Metabolism: 2, 1
- Mannitol Metabolism: 2, 1
- Nitrite metabolism: 2, 2
- Biomass and maintenance functions: 2, 2
- Gluconeogenesis: 2, 4
- Vitamin B6 metabolism: 2, 3
- Aminosugar metabolism: 2, 3
- Alanine, aspartate and glutamate metabolism: 1, 2
- Urea cycle and metabolism of amino groups: 1, 1
- Cofactor and Prosthetic Group Biosynthesis, Thiamine Metabolism: 1, 0
- PHB byosynthesis: 1, 1
- Aminosugars metabolism: 1, 1
- Amino acid metabolism: Valine, Leucine and Isoleucine biosynthesis: 1, 3
- Alternate Carbon, Butanediol Metabolism: 1, 2
- Vitamins & Cofactor Biosynthesis: 1, 0
- IMP Biosynthesis: 1, 2
- Ubiquinone Biosynthesis: 1, 1
- Cofactor and Prosthetic Group Biosynthesis, Pantothenate and CoA Biosynthesis: 1, 1
- Urea cycle/amino group metabolism: 1, 1
- ARG transport: 1, 1
- Carbon metabolism: 1, 2
- UTP/CTP de novo Synthesis: 1, 1
- Alternate Carbon, Ascorbate and Aldarate Metabolism: 1, 1
- Methionine Salvage: 1, 0
- Methane metabolism: 1, 11
- Photosynthesis: 1, 2
- Cholesterol metabolism: 1, 3
- Calvin cycle/Pentose phosphate pathway: 1, 1
- Hydrogen production: 1, 2
- Teichoic acid biosynthesis: 1, 1
- Citrate cycle (TCA cycle): 1, 1
- Fatty acid elongation: 1, 7
- Laminarine Metabolism: 1, 1
- Membrane Metabolism: 1, 2
- Cofactor and Prosthetic Group Biosynthesis, Terpenoid backbone biosynthesis: 1, 1
- Inositol Metabolism: 1, 1
- Cofactor biosynthesis: Folate biosynthesis: 1, 1
- Other: 1, 0
- NO3 transport: 1, 2
- Porphyrin and chlorophyll metabolism: 1, 1
- Pyruvate metabolism/TCA Reactions: 1, 1
- Glyoxylate Biosynthesis: 1, 0
- Aromatic Compounds Degradation, Homogentisate pathway: 1, 0
- Phosphonate and phosphate metabolism: 1, 2
- CoA Biosynthesis: 1, 1
- Translation: 1, 2
- Raffinose Metabolism: 1, 1
- superoxide radicals degradation: 1, 1
- FUM transport: 1, 1
- Sulfur Cysteine and methionine metabolism: 1, 1
- UREA CYCLE: 1, 1

Biomass reaction Biomass reaction: 0.000223 10-Formyltetrahydrofolate + 0.513689 L-Alanine + 0.000223 S-Adenosyl-L-methionine + 0.295792 L-Arginine + 0.241055 L-Asparagine + 0.241055 L-Aspartate + 54.1248 ATP + 0.005205 Calcium + 0.005205 Chloride + 0.000576 Coenzyme A + 0.0001 Co2+ + 0.133508 CTP + 0.000709 Copper + 0.09158 L-Cysteine + 0.026166 DATP + 0.027017 DCTP + 0.027017 DGTP + 0.026166 DTTP + 0.000223 Flavin adenine dinucleotide oxidized + 0.006715 Fe2+ + 0.007808 Iron (Fe3+) + 0.26316 L-Glutamine + 0.26316 L-Glutamate + 0.612638 Glycine + 0.215096 GTP + 48.6015 H2O + 0.094738 L-Histidine + 0.290529 L-Isoleucine + 0.195193 Potassium + 0.450531 L-Leucine + 0.343161 L-Lysine + 0.153686 L-Methionine + 0.008675 Magnesium + 0.000223 5,10-Methylenetetrahydrofolate + 0.000691 Manganese + 0.0001 Menaquinol 8 + 0.001831 Nicotinamide adenine dinucleotide + 0.000447 Nicotinamide adenine dinucleotide phosphate + 0.185265 L-Phenylalanine + 0.221055 L-Proline + 0.000223 Pyridoxal 5'-phosphate + 0.000223 Riboflavin C17H20N4O6 + 0.215792 L-Serine + 0.004338 Sulfate + 0.000223 5,6,7,8-Tetrahydrofolate + 0.000223 Thiamine diphosphate + 0.253687 L-Threonine + 0.056843 L-Tryptophan + 0.137896 L-Tyrosine + 0.1 Undecaprenyl-diphospho-N-acetylmuramoyl-(N-acetylglucosamine)-L-ala-D-glu-meso-2,6-diaminopimeloyl-D-ala-D-ala + 0.144104 UTP + 0.423162 L-Valine + 0.000341 Zinc => 53.95 ADP + 53.95 H+ + 53.9457 Phosphate + 0.773903 Diphosphate